2-Acyl-sn-glycero-3-phosphoglycerol (N-C16:0) metabolism (SMP0700251)

Organism: Vibrio parahaemolyticus
Category: Metabolite Pathway / Metabolic
Propagated by homology from SMP0653536

Summary:
The metabolism of 1-Acyl-sn-glycero-3-phosphoethanolamine compounds represents a tightly coordinated sequence of biosynthetic and degradative processes that connect lipid metabolism with central carbon pathways such as glycolysis. The pathway typically begins with the formation of glycerol 3-phosphate, generated through the NADPH-dependent reduction of dihydroxyacetone phosphate (DHAP) by glycerol-3-phosphate dehydrogenase, linking the lipid pathway to glycolytic intermediates. This glycerol 3-phosphate then serves as a foundational scaffold for phospholipid biosynthesis. In the first acylation step, glycerol-3-phosphate acyltransferase transfers an acyl group from a corresponding acyl-CoA (such as lauroyl-, myristoyl-, or palmitoyl-CoA) to the sn-1 position, producing a lysophosphatidic acid (LysoPA) species. A second acyl chain, typically unsaturated, is added at the sn-2 position by 1-acylglycerol-3-phosphate O-acyltransferase, forming a fully acylated phosphatidic acid (PA). This PA is then activated by CDP-diglyceride synthetase using cytidine triphosphate (CTP) to yield CDP-diacylglycerol (CDP-DG), a key intermediate in the biosynthesis of phospholipids. Through the action of phosphatidylserine synthase, L-serine is incorporated to form phosphatidylserine (PS), which is subsequently decarboxylated by phosphatidylserine decarboxylase to produce phosphatidylethanolamine (PE). This PE can then undergo N-acylation of its ethanolamine headgroup, catalyzed by phospholipase A1, which transfers an additional acyl group (often saturated) from an acyl-CoA to form 1-Acyl-sn-glycero-3-phosphoethanolamine (N-acyl-PE). At this point, the N-acyl-PE molecule may function as a membrane-associated signaling or structural lipid. However, it can also be routed back into central metabolism. Glycerophosphoryl diester phosphodiesterase hydrolyzes the compound to yield 1-acyl-sn-glycerol 3-phosphate, ethanolamine, and a proton. The liberated ethanolamine is further catabolized by ethanolamine ammonia-lyase, which converts it into acetaldehyde and ammonia. Acetaldehyde is then oxidized by acetaldehyde dehydrogenase in the presence of NAD⁺ and Coenzyme A to form acetyl-CoA, a core metabolic intermediate that feeds directly into the TCA cycle or glycolysis via the acetyl-CoA.